One subsystem of 272831.7 (emmamglass/PATHGENN), a genome-scale metabolic model of Neisseria meningitidis FAM18: 3 reactions and 2 genes.
The model file names no subsystems; reactions are grouped by the subsystem or pathway that their identifiers have in BiGG, VMH, KEGG or MetaCyc, so a group may be only a fragment of its pathway.
The model names genes by KEGG entries, such as sphz:E3D81_05400. These are probably homologs, not this organism's own genes.

1. Acyl-Coa Oxidase, EC 1.3.3.6
   Myristoyl-CoA + O2 → (2E)-Tetradecenoyl-CoA + H2O2  (cytosol)
   Genes: sphz:E3D81_05400

2. Acyl-Coa Oxidase, EC 1.3.3.6
   O2 + Palmitoyl-CoA → (2E)-Hexadecenoyl-CoA + H2O2  (cytosol)
   Genes: sphz:E3D81_05400

3. Acyl-Coa Oxidase, EC 1.3.3.6
   Hexanoyl-CoA + O2 → (2E)-Hexenoyl-CoA + H2O2  (cytosol)
   Genes: sphz:E3D81_05400 or fnu:FN1424

Genes: sphz:E3D81_05400, fnu:FN1424

Subsystem: fatty acid beta-oxidation II (peroxisome)